One subsystem of Generated from BioCyc Pathway/Genome Database (Guilouf/Stage_IRISA), a genome-scale metabolic model of Bacillus subtilis subsp. subtilis str. 168: 3 reactions.

1. 2-Phospho-D-glycerate 2,3-phosphomutase, EC 5.4.2.11
   2-phospho-D-glycerate <-> 3-phospho-D-glycerate  (CCO-CYTOSOL)

2. RXN-15511
   a [protein]-L-histidine + 2,3-diphospho-D-glycerate <-> a [protein]-Npi-phospho-L-histidine + 3-phospho-D-glycerate  (CCO-CYTOSOL)

3. RXN-15510
   a [protein]-Npi-phospho-L-histidine + 2-phospho-D-glycerate <-> a [protein]-L-histidine + 2,3-diphospho-D-glycerate  (CCO-CYTOSOL)

Subsystem: ANAGLYCOLYSIS-PWY, PWY-5484, ANAEROFRUCAT-PWY, GLYCOLYSIS, GLYCOLYSIS-E-D